Arginine Biosynthesis in Pseudomonas aeruginosa PAO1
Subsystem of Pseudomonas_aeruginosa_PAO1_SEED_model (yw595/SEED), a genome-scale metabolic model of Pseudomonas aeruginosa PAO1. It holds 9 reactions and 11 genes.

- 2-Oxoglutarate + N-Acetylornithine ⇌ L-Glutamate + 2-Acetamido-5-oxopentanoate in the cytosol. N2-Acetyl-L-ornithine:2-oxoglutarate aminotransferase (EC 2.6.1.11), encoded by peg.531.
- Acetyl-CoA + L-Glutamate → CoA + H+ + N-Acetyl-L-glutamate in the cytosol. Acetyl-CoA:L-glutamate N-acetyltransferase (EC 2.3.1.1), encoded by (peg.4402) or (peg.5201).
- L-Glutamate + N-Acetylornithine ⇌ Ornithine + N-Acetyl-L-glutamate in the cytosol. N2-Acetyl-L-ornithine:L-glutamate N-acetyltransferase (EC 2.3.1.35), encoded by peg.4402.
- Ornithine + Carbamoylphosphate → Phosphate + 2 H+ + Citrulline in the cytosol. Carbamoyl-phosphate:L-ornithine carbamoyltransferase (EC 2.1.3.3), encoded by (peg.3537) or (peg.5169).
- ATP + L-Aspartate + Citrulline ⇌ PPi + AMP + L-Argininosuccinate in the cytosol. L-Citrulline:L-aspartate ligase (AMP-forming) (EC 6.3.4.5), encoded by peg.3525.
- L-Argininosuccinate ⇌ L-Arginine + Fumarate in the cytosol. N-(L-Argininosuccinate) arginie-lyase (EC 4.3.2.1), encoded by peg.5260.
- H2O + N-Acetylornithine ⇌ Acetate + Ornithine in the cytosol. N2-Acetyl-L-ornithine amidohydrolase (EC 3.5.1.16), encoded by (peg.5203) or (peg.5387).
- ATP + H+ + N-Acetyl-L-glutamate ⇌ ADP + n-acetylglutamyl-phosphate in the cytosol. ATP:N-acetyl-L-glutamate 5-phosphotransferase (EC 2.7.2.8), encoded by peg.5320.
- NADPH + n-acetylglutamyl-phosphate → NADP + Phosphate + 2-Acetamido-5-oxopentanoate in the cytosol. N-Acetyl-L-glutamate-5-semialdehyde:NADP+ 5-oxidoreductase (EC 1.2.1.38), encoded by peg.663.

Genes: peg.5260, peg.531, peg.4402, peg.5201, peg.663, peg.3525, peg.3537, peg.5169, peg.5203, peg.5387, peg.5320